Gut microbiome atlas model msp_0882c: Exchange and demand reactions
Organism: Candidatus Gastranaerophilus phascolarctosicola (metagenomic species pangenome msp_0882c)
115 reactions.

Boundary reactions, boundary, both ways: Cl-; Cu2+; Mg; Ca2+; H2O; H2; Fe2+; fe3; L-Alanine; L-Arginine; L-Asparagine; L-Aspartate; L-Cysteine; L-Glutamate; L-Glutamine; L-Histidine; L-Isoleucine; L-Leucine; L-Lysine; L-Methionine; L-Phenylalanine; L-Threonine; L-Tryptophan; L-Tyrosine; L-Valine; Glycine; L-Proline; Mn2+; Co2+; Folate; H+; Zn2+; L-Serine.

Boundary reactions, boundary, closed by default: Sulfate; NH3; O2; H2S; Amylotriose; BIOT; Cytidine; Cytosine; D-Alanine; Deoxyguanosine; Deoxyinosine; Deoxyuridine; D-Serine; Glycerol; GSH; Guanine; Homocysteine; Ornithine; PPi; XAN; 5'-Deoxyadenosine; Cys-Gly; Glycolaldehyde; Maltohexaose; N-Acetyl-D-glucosamine; Putrescine; Sorbitol; Spermidine; Thiamin; TRHL; Adenine; Nicotinamide; 4-Hydroxybenzoate; D-Glutamate; N-Acetyl-D-mannosamine; Siroheme; Menaquinone 7; 2-Demethylmenaquinone 8; Menaquinone 8; Ubiquinone-8; ABEE; Neu5Ac; Nicotinamide ribonucleotide; 1,2-Diacyl-sn-glycerol dioctadecanoyl; Amylose; H2O2; NO; Sulfite.

Boundary reactions, boundary, leaves the system: Biomass; Butyrate; D-Lactate; Ethanol; Formate; CO2; Acetate; Acetaldehyde; Acetoacetate; Fumarate; Isovaleric acid; Nitrous oxide.

Boundary reactions, boundary, enters the system: Phosphate; D-Glucose; Adenosine; AMP; Deoxyadenosine; Deoxycytidine; D-Ribose; Heme; HYXN; Inosine; LACT; Maltose; Niacin; Riboflavin; Sucrose; Thymidine; Uracil; Uridine; PAN; D-Fructose; beta D-Galactose; Starch.